Phenylalanine metabolism in Escherichia coli B7A
Subsystem of AGORA2 Escherichia coli B7A, a genome-scale metabolic model of Escherichia coli B7A, version 2.01. It holds 35 reactions and 41 genes.

- 3-hydroxycinnamic acid + proton + Nicotinamide adenine dinucleotide - reduced + O2 -> 2,3-dihydroxicinnamic acid + Water + Nicotinamide adenine dinucleotide in the cytosol. 3-hydroxycinnamate hydroxylase (EC 1.14.13.-), encoded by L960_RS10095.
- 2,3-dihydroxicinnamic acid + O2 -> proton + 2-hydroxy-6-ketononatrienedioate in the cytosol. 2,3-dihydroxycinnamate 1,2-dioxygenase (EC 1.13.11.16), encoded by L960_RS10090.
- Water + 2-hydroxy-6-ketononatrienedioate -> Fumarate + proton + 2-Oxopent-4-enoate in the cytosol. 2-hydroxy-6-ketononotrienedioate hydrolase (EC 3.7.1.14), encoded by L960_RS10085.
- Water + 2-Oxopent-4-enoate -> 4-Hydroxy-2-oxopentanoate in the cytosol. 2-oxopent-4-enoate hydratase (EC 4.2.1.80), encoded by WP_000160724.1 or L960_RS10080.
- 4-Hydroxy-2-oxopentanoate -> Acetaldehyde + Pyruvate in the cytosol. 4-hydroxy-2-oxopentanoate aldolase (EC 4.1.3.39), encoded by (L960_RS10070 or WP_001013499.1) or (L960_RS10070 or WP_001013499.1).
- 3-(3-hydroxy-phenyl)propionate + proton + Nicotinamide adenine dinucleotide - reduced + O2 -> 3-(2,3-Dihydroxyphenyl)propanoate + Water + Nicotinamide adenine dinucleotide in the cytosol. 3-(3-hydroxy-phenyl)propionate hydroxylase (EC 1.14.13.-), encoded by L960_RS10095.
- 3-(2,3-Dihydroxyphenyl)propanoate + O2 -> proton + 2-Hydroxy-6-oxonona-2,4-diene-1,9-dioate in the cytosol. 2,3-dihydroxypheylpropionate 1,2-dioxygenase (EC 1.13.11.16), encoded by L960_RS10090.
- Water + 2-Hydroxy-6-oxonona-2,4-diene-1,9-dioate -> proton + 2-Oxopent-4-enoate + Succinate in the cytosol. 2-hydroxy-6-ketonona-2,4-dienedioic acid hydrolase (EC 3.7.1.-), encoded by L960_RS10085.
- L-Arogenate + proton -> Carbon dioxide + Water + L-phenylalanine in the cytosol. L-Arogenate hydro-lyase (EC 4.2.1.51), encoded by L960_RS12915.
- 2-Oxoglutarate + L-phenylalanine <-> L-glutamate + keto-phenylpyruvate in the cytosol. Phenylalanine Transaminase (EC 2.6.1.1, 2.6.1.42, 2.6.1.5, 2.6.1.57, 2.6.1.58, 2.6.1.9), encoded by L960_RS13775 or ((L960_RS06585 or WP_001297360.1) and unknown gene).
- L-Arogenate + 2-Oxoglutarate <-> L-glutamate + Prephenate in the cytosol. L-arogenate aminotransferase, encoded by L960_RS19045 or WP_001297164.1.
- L-Arogenate + Oxaloacetate <-> L-aspartate + Prephenate in the cytosol. L-arogenate:2-oxoglutarate aminotransferase (EC 2.6.1.57), encoded by L960_RS13775 or L960_RS05225.
- proton + Prephenate -> Carbon dioxide + Water + keto-phenylpyruvate in the cytosol. prephenate dehydratase (EC 4.2.1.51), encoded by L960_RS21640 or L960_RS12915.
- O2 + keto-phenylpyruvate -> 2-Hydroxyphenylacetate + Carbon dioxide in the cytosol. Phenylpyruvate:Oxygen Oxidoreductase (Hydroxylating, Decarboxylating) (EC 1.13.11.27), encoded by L960_RS12910 or L960_RS12910.
- proton + L-phenylalanine -> Carbon dioxide + 2-phenylethanamine in the cytosol. L-Phenylalanine Carboxy-Lyase (EC 4.1.1.28, 4.1.1.53), encoded by WP_001005579.1 or L960_RS14305.
- trans-Cinnamate + proton + Nicotinamide adenine dinucleotide - reduced + O2 -> cis-3-(3-carboxyethenyl)-3,5-cyclohexadiene-1,2-diol + Nicotinamide adenine dinucleotide in the cytosol. Cinnamate dioxygenase (EC 1.14.12.19, 1.14.12.-), encoded by L960_RS21970 or L960_RS21965.
- cis-3-(3-carboxyethenyl)-3,5-cyclohexadiene-1,2-diol + Nicotinamide adenine dinucleotide -> 2,3-dihydroxicinnamic acid + proton + Nicotinamide adenine dinucleotide - reduced in the cytosol. 2,3-dihydroxycinnamate dehydrogenase (EC 1.3.1.87), encoded by L960_RS21955.
- D-Erythrose 4-phosphate + Water + Phosphoenolpyruvate -> 2-Dehydro-3-deoxy-D-arabino-heptonate 7-phosphate + hydrogenphosphate in the cytosol. 3-deoxy-D-arabino-heptulosonate 7-phosphate synthetase (EC 4.1.2.15), encoded by (L960_RS21630 or L960_RS07940 or L960_RS04990) and unknown genes.
- 2-Dehydro-3-deoxy-D-arabino-heptonate 7-phosphate -> 3-Dehydroquinate + hydrogenphosphate in the cytosol. 3-dehydroquinate synthase (EC 4.2.3.4), encoded by WP_000439846.1 or L960_RS17510.
- 3-Dehydroquinate -> 3-Dehydroshikimate + Water in the cytosol. 3-dehydroquinate dehydratase, irreversible (EC 4.2.1.10), encoded by L960_RS04925.
- 3-Dehydroshikimate + proton + Nicotinamide adenine dinucleotide phosphate - reduced <-> Nicotinamide adenine dinucleotide phosphate + Shikimate in the cytosol. shikimate dehydrogenase (EC 1.1.1.25), encoded by L960_RS17995 or L960_RS04920 or WP_000451211.1 or WP_000383460.1.
- Nicotinamide adenine dinucleotide + Shikimate <-> 3-Dehydroshikimate + proton + Nicotinamide adenine dinucleotide - reduced in the cytosol. shikimate:NAD+ 3-oxidoreductase, encoded by WP_000383460.1.
- ATP + Shikimate -> ADP + proton + Shikimate 5-phosphate in the cytosol. shikimate kinase (EC 2.7.1.71), encoded by L960_RS17505 or L960_RS09915 or (WP_000193393.1 or WP_000818618.1).
- Phosphoenolpyruvate + Shikimate 5-phosphate <-> 5-O-(1-Carboxyvinyl)-3-phosphoshikimate + hydrogenphosphate in the cytosol. 3-phosphoshikimate 1-carboxyvinyltransferase (EC 2.5.1.19), no gene assigned.
- 5-O-(1-Carboxyvinyl)-3-phosphoshikimate -> chorismate + hydrogenphosphate in the cytosol. chorismate synthase (EC 4.2.3.5), encoded by L960_RS23305 or WP_000918470.1.
- chorismate -> Prephenate in the cytosol. chorismate mutase (EC 5.4.99.5), no gene assigned.
- Nicotinamide adenine dinucleotide phosphate + Quinate <-> 3-Dehydroquinate + proton + Nicotinamide adenine dinucleotide phosphate - reduced in the cytosol. L-quinate:NADP+ 3-oxidoreductase, encoded by WP_000383460.1.
- Nicotinamide adenine dinucleotide + Quinate <-> 3-Dehydroquinate + proton + Nicotinamide adenine dinucleotide - reduced in the cytosol. Quinate:NAD+ 5-oxidoreductase, encoded by WP_000383460.1.
- proton + Melilotate + Nicotinamide adenine dinucleotide - reduced + O2 -> 3-(2,3-Dihydroxyphenyl)propanoate + Water + Nicotinamide adenine dinucleotide in the cytosol. Melilotate 3-monooxygenase (EC 1.14.13.4), encoded by L960_RS10095.
- proton + Nicotinamide adenine dinucleotide - reduced + O2 + Phenylpropanoate -> cis-3-(3-carboxyethyl)-3,5-cyclohexadiene-1,2-diol + Nicotinamide adenine dinucleotide in the cytosol. Phenylpropanoate Dioxygenase (EC 1.14.12.19), encoded by L960_RS21970 or L960_RS21965 or (L960_RS21960 and L960_RS21950).
- cis-3-(3-carboxyethyl)-3,5-cyclohexadiene-1,2-diol + Nicotinamide adenine dinucleotide -> 3-(2,3-Dihydroxyphenyl)propanoate + proton + Nicotinamide adenine dinucleotide - reduced in the cytosol. 2,3-dihydroxyphenylpropionate dehydrogenase (EC 1.3.1.87), encoded by L960_RS21955.
- Water + Nicotinamide adenine dinucleotide + phenylacetaldehyde -> 2 proton + Nicotinamide adenine dinucleotide - reduced + phenylacetate in the cytosol. Phenylacetaldehyde:NAD+ Oxidoreductase Phenylalanine Metabolism Styrene Degradation (EC 1.2.1.5), encoded by L960_RS03150.
- ATP + Coenzyme A + phenylacetate -> AMP + phenylacetyl-CoA(4-) + Diphosphate in the cytosol. Phenylacetate Coenzyme A Ligase (EC 6.2.1.30), encoded by L960_RS03215.
- Water + O2 + phenylacetyl-CoA(4-) -> cis-dihydrodiol derivative of phenylacetyl-CoA in the cytosol. predicted multicomponent oxygenase/reductase subunit for phenylacetic acid degradation (EC 1.14.13.149), no gene assigned.
- Coenzyme A + cis-dihydrodiol derivative of phenylacetyl-CoA + Water -> Acetyl-CoA + 3-hydroxyadipyl-CoA in the cytosol. Beta-ketoadipyl-CoA thiolase (EC 2.3.1.16), no gene assigned.

Genes: L960_RS10095, L960_RS12915, L960_RS23305, WP_000918470.1, L960_RS21970, L960_RS21965, L960_RS21630, L960_RS07940, L960_RS04990, L960_RS21955, L960_RS10090, WP_000439846.1, L960_RS17510, L960_RS04925, L960_RS10085, L960_RS10070, WP_001013499.1, L960_RS19045, WP_001297164.1, L960_RS13775, L960_RS05225, WP_000160724.1, L960_RS10080, L960_RS03215, L960_RS06585, WP_001297360.1, WP_001005579.1, L960_RS14305, L960_RS21640, L960_RS12910, L960_RS21960, L960_RS21950, WP_000383460.1, L960_RS17995, L960_RS04920, WP_000451211.1, L960_RS17505, L960_RS09915, WP_000193393.1, WP_000818618.1, L960_RS03150